Purine catabolism in Streptococcus pneumoniae GA14798
Subsystem of AGORA2 Streptococcus pneumoniae GA14798, a genome-scale metabolic model of Streptococcus pneumoniae GA14798, version 2.01. It holds 7 reactions and 6 genes.

- 5-amino-1-(5-phospho-D-ribosyl)imidazole-4-carboxylate + H+ => 5-amino-1-(5-phospho-D-ribosyl)imidazole + CO2 in the cytosol. 5aizc decarboxylase (EC 4.1.1.21), encoded by (SPAR37_RS03600 and SPAR37_RS03605) or SPAR37_RS03605 or SPAR37_RS03600.
- 2-deoxyadenosine + phosphate <=> 2-Deoxy-D-ribose 1-phosphate + Adenine in the cytosol. Purine-Nucleoside Phosphorylase (Deoxyadenosine) (EC 2.4.2.1), encoded by SPAR37_RS06690 or SPAR37_RS06710.
- Deoxyguanosine + phosphate <=> 2-Deoxy-D-ribose 1-phosphate + Guanine in the cytosol. Purine-Nucleoside Phosphorylase (Deoxyguanosine) (EC 2.4.2.1, 2.4.2.4), encoded by SPAR37_RS06710 or SPAR37_RS06690.
- Deoxyinosine + phosphate <=> 2-Deoxy-D-ribose 1-phosphate + Hypoxanthine in the cytosol. Purine-Nucleoside Phosphorylase (Deoxyinosine) (EC 2.4.2.1, 2.4.2.4), encoded by SPAR37_RS06710 or SPAR37_RS06690.
- Inosine + phosphate <=> Hypoxanthine + alpha-D-Ribose 1-phosphate in the cytosol. Purine-Nucleoside Phosphorylase (Inosine) (EC 2.4.2.1, 2.4.2.15), encoded by SPAR37_RS06690 or SPAR37_RS06710.
- Guanosine + phosphate <=> Guanine + alpha-D-Ribose 1-phosphate in the cytosol. Purine-Nucleoside Phosphorylase (Guanosine) (EC 2.4.2.1, 2.4.2.15), encoded by SPAR37_RS06710 or SPAR37_RS06690.
- 5-Phospho-alpha-D-ribose 1-diphosphate + Xanthine => Diphosphate + Xanthosine 5-phosphate in the cytosol. xanthine phosphoribosyltransferase (EC 2.4.2.22, 2.4.2.8), encoded by SPAR37_RS14025 or SPAR37_RS11630.

Genes: SPAR37_RS03600, SPAR37_RS03605, SPAR37_RS06690, SPAR37_RS06710, SPAR37_RS14025, SPAR37_RS11630